Arginine and proline metabolism in Gardnerella vaginalis
Subsystem of 2702.168 (emmamglass/Gardnerella_Pangenome), a genome-scale metabolic model of Gardnerella vaginalis. It holds 15 reactions and 12 genes.
The model file names no subsystems; reactions are grouped by the subsystem or pathway that their identifiers have in BiGG, VMH, KEGG or MetaCyc, so a group may be only a fragment of its pathway.
Identifiers like vei:Veis_0353 are KEGG genes, often of other species, which seem to stand in for this genome's matching genes.

- 4-Guanidinobutanamide + H2O => 4-Guanidinobutanoate + NH3 in the cytosol. 4-Guanidinobutanamide amidohydrolase (EC 3.5.1.4), encoded by vei:Veis_0353 or lagg:B0E33_10030.
- Putrescine + Acetyl-CoA => N-Acetylputrescine + CoA + H+ in the cytosol. Acetyl-Coa:Putrescine N-Acetyltransferase (EC 2.3.1.57), encoded by frf:LO80_03075.
- trans-4-Hydroxy-L-proline + NAD <=> 3-Hydroxy-L-1-pyrroline-5-carboxylate + NADH + 2 H+ in the cytosol. HPROa (EC 1.5.1.2), encoded by gvh:HMPREF9231_0861.
- NADP + trans-4-Hydroxy-L-proline <=> NADPH + 2 H+ + 3-Hydroxy-L-1-pyrroline-5-carboxylate in the cytosol. L-hydroxyproline dehydrogenase (NADP) (EC 1.5.1.2), encoded by gvh:HMPREF9231_0861.
- (2S,4R)-2-amino-4-hydroxypentanedioate + 2-Oxoglutarate <=> (2R)-2-hydroxy-4-oxopentanedioate + L-Glutamate in the cytosol. L-erythro-4-Hydroxyglutamate:2-oxoglutarate aminotransferase (EC 2.6.1.1, 2.6.1.23), encoded by gvg:HMPREF0421_20325.
- ATP + L-Glutamate <=> ADP + L-Glutamyl 5-phosphate in the cytosol. ATP-L-glutamate 5-phosphotransferase (EC 2.7.2.11), encoded by gvg:HMPREF0421_20324.
- L-Glutamyl 5-phosphate + NADPH + H+ => L-Glutamate5-semialdehyde + NADP + Phosphate in the cytosol. Glutamate-5-Semialdehyde Dehydrogenase, Glyoxysome (EC 1.2.1.41), encoded by gvg:HMPREF0421_20864.
- Acetyl-CoA + L-Glutamate => N-Acetyl-L-glutamate + CoA + H+ in the cytosol. Amino-Acid N-Acetyltransferase (EC 2.3.1.1), encoded by cig:E7741_00380.
- gamma-L-Glutamylputrescine + H2O + O2 => gamma-glutamyl-gamma-butyraldehyde + H2O2 + NH3 in the cytosol. rxn05124 (EC 1.4.3.-, 1.4.3.M3), encoded by bac:BamMC406_5161.
- H2O + L-Arginine <=> Ornithine + Urea in the cytosol. Canavanase (EC 3.5.3.1), no gene assigned.
- Ornithine => L-Proline + NH3 in the cytosol. L-Ornithine Ammonia-Lyase (Cyclizing; L-Proline-Forming) (EC 4.3.1.12), encoded by car:cauri_1343.
- L-Proline + NADP <=> 1-Pyrroline-5-carboxylate + NADPH + 2 H+ in the cytosol. 1-pyrroline-5-carboxylate reductase (EC 1.5.1.2), encoded by gvh:HMPREF9231_0861.
- NAD + L-Proline <=> NADH + 2 H+ + 1-Pyrroline-5-carboxylate in the cytosol. 1-pyrroline-5-carboxylate reductase (EC 1.5.1.2), encoded by gvh:HMPREF9231_0861.
- L-Proline => D-Proline in the cytosol. Proline Racemase (EC 5.1.1.4), encoded by hdi:HDIA_0807.
- L-Proline => H2O in the cytosol. rxn05776 (EC 3.4.11.5), encoded by rsa:RSal33209_1811.